One subsystem of Stanieria-Cyanosphaera (paromita98/RECONSTRUCTION-OF-GENOME-SCALE-METABOLIC-MODEL), a genome-scale metabolic model of Stanieria cyanosphaera: 11 reactions.

- H+ + L-Tyrosine → CO2 + Tyramine in the cytosol. L-tyrosine carboxy-lyase (tyramine-forming) (EC 4.1.1.28, 4.1.1.25), no gene assigned.
- S-Adenosyl-L-methionine + Catechol ⇌ H+ + S-Adenosyl-homocysteine + Guaiacol in the cytosol. S-Adenosyl-L-methionine:catechol O-methyltransferase (EC 2.1.1.6), no gene assigned.
- S-Adenosyl-L-methionine + Arterenol ⇌ H+ + S-Adenosyl-homocysteine + L-Normetanephrine in the cytosol. S-Adenosyl-L-methionine:catechol O-methyltransferase (EC 2.1.1.6), no gene assigned.
- S-Adenosyl-L-methionine + L-Adrenaline ⇌ H+ + S-Adenosyl-homocysteine + L-Metanephrine in the cytosol. S-Adenosyl-L-methionine:catechol O-methyltransferase (EC 2.1.1.6), no gene assigned.
- S-Adenosyl-L-methionine + Homoprotocatechuate ⇌ H+ + S-Adenosyl-homocysteine + Homovanillate in the cytosol. S-Adenosyl-L-methionine:catechol O-methyltransferase (EC 2.1.1.6), no gene assigned.
- S-Adenosyl-L-methionine + Dopamine ⇌ H+ + S-Adenosyl-homocysteine + 3-Methoxytyramine in the cytosol. S-Adenosyl-L-methionine:catechol O-methyltransferase (EC 2.1.1.6), no gene assigned.
- S-Adenosyl-L-methionine + 2-Hydroxyestrone ⇌ H+ + S-Adenosyl-homocysteine + 2-Methoxyestrone in the cytosol. S-adenosyl-L-methionine:2-Hydroxyestrone O-methyltransferase (EC 2.1.1.6), no gene assigned.
- S-Adenosyl-L-methionine + 2-OH-Estradiol ⇌ H+ + S-Adenosyl-homocysteine + 2-Methoxyestradiol-17beta in the cytosol. rxn03260 (EC 2.1.1.6), no gene assigned.
- S-Adenosyl-L-methionine + 3,4-Dihydroxyphenylethyleneglycol ⇌ H+ + S-Adenosyl-homocysteine + 3-Methoxy-4-hydroxyphenylethyleneglycol in the cytosol. S-Adenosyl-L-methionine:catechol O-methyltransferase (EC 2.1.1.6), no gene assigned.
- S-Adenosyl-L-methionine + Dihydroxymandelic acid ⇌ H+ + S-Adenosyl-homocysteine + Vanillylmandelic acid in the cytosol. S-Adenosyl-L-methionine:catechol O-methyltransferase (EC 2.1.1.6), no gene assigned.
- H+ + L-Dopa → CO2 + Dopamine in the cytosol. 3,4-Dihydroxy-L-phenylalanine carboxy-lyase (EC 4.1.1.28, 4.1.1.25), no gene assigned.

Subsystem: betaxanthin biosynthesis